# Nitrogen cycle - Campylobacter ornithocola
KEGG pathway coj01310
Organism: Campylobacter ornithocola (Prokaryotes > Bacteria > Campylobacterota > Campylobacter)
The steps and any description are KEGG's general ones. This genome's genes are matched to them by orthology.
Class: Pathway map

[Dissimilatory nitrate reduction, nitrate => ammonia (module M00530, complete in this genome)]
(1) Nitrate => Nitrite. Nitrite + Acceptor + H2O <=> Nitrate + Reduced acceptor (R00798, EC 1.7.99.-). Catalysed by nitrate reductase (cytochrome): napA (CORN_1085); nitrate reductase (cytochrome), electron transfer subunit: napB (CORN_1082). Alternatively: 2 Ferrocytochrome + Nitrate <=> 2 Ferricytochrome + Nitrite + H2O (R03071, EC 1.9.6.1). Catalysed by nitrate reductase (cytochrome): napA.
(2) Nitrite => Ammonia. Ammonia + 2 H2O + 6 Ferricytochrome c <=> Nitrite + 6 Ferrocytochrome c + 6 H+ (R05712, EC 1.7.2.2). Catalysed by nitrite reductase (cytochrome c-552): nrfA (CORN_1091); cytochrome c nitrite reductase small subunit: nrfH (CORN_1090).

[Modules complete in this genome]
* Dissimilatory nitrate reduction, nitrate => ammonia (M00530)
